One subsystem of C_acetobutylicum (DriesClose/Validation-PaRMMoSaHN), a genome-scale metabolic model of an organism or community that the file does not name: 21 reactions and 5 genes.

1. ATP:2'-deoxy-5-hydroxymethylcytidine-5'-diphosphate phosphotransferase, EC 2.7.4.6
   ATP + 2'-Deoxy-5-hydroxymethylcytidine-5'-diphosphate <-> ADP + 2'-Deoxy-5-hydroxymethylcytidine-5'-triphosphate  (cytosol)
   Genes: BCPNCO_15880

2. ATP:UDP phosphotransferase, EC 2.7.4.6
   ATP + UDP <-> ADP + UTP  (cytosol)
   Genes: BCPNCO_15880

3. Anaerobic Uridine desoxribonucleotide-triphosphate reductase, EC 1.1.98.6
   H+ + UTP + Formate -> H2O + CO2 + dUTP  (cytosol)
   Genes: BCPNCO_02640 or BCPNCO_06350

4. ATP:dUDP phosphotransferase, EC 2.7.4.6
   ATP + dUDP <-> ADP + dUTP  (cytosol)
   Genes: BCPNCO_15880

5. ATP:GDP phosphotransferase, EC 2.7.4.6
   ATP + GDP <-> ADP + GTP  (cytosol)
   Genes: BCPNCO_15880

6. ATP:nucleoside-diphosphate phosphotransferase, EC 2.7.4.6
   ATP + NDP <-> ADP + NTP  (cytosol)
   Genes: BCPNCO_15880

7. ATP:CDP phosphotransferase, EC 2.7.4.6
   ATP + CDP <-> ADP + CTP  (cytosol)
   Genes: BCPNCO_15880

8. Anaerobic Cytosine desoxribonucleotide-triphosphate reductase, EC 1.1.98.6
   H+ + Formate + CTP -> H2O + CO2 + dCTP  (cytosol)
   Genes: BCPNCO_02640 or BCPNCO_06350

9. ATP:dCDP phosphotransferase, EC 2.7.4.6
   ATP + dCDP <-> ADP + dCTP  (cytosol)
   Genes: BCPNCO_15880

10. ATP:IDP phosphotransferase, EC 2.7.4.6
   ATP + IDP <-> ADP + ITP  (cytosol)
   Genes: BCPNCO_15880

11. ATP:dTDP phosphotransferase, EC 2.7.4.6
   ATP + dTDP <-> ADP + TTP  (cytosol)
   Genes: BCPNCO_15880

12. ATP:dIDP phosphotransferase, EC 2.7.4.6
   ATP + dIDP <-> ADP + dITP  (cytosol)
   Genes: BCPNCO_15880

13. Anaerobic Adenosine desoxribonucleotide-triphosphate reductase, EC 1.1.98.6
   H+ + ATP + Formate -> H2O + CO2 + dATP  (cytosol)
   Genes: BCPNCO_02640 or BCPNCO_06350

14. ATP:dADP phosphotransferase, EC 2.7.4.6
   ATP + dADP <-> ADP + dATP  (cytosol)
   Genes: BCPNCO_15880

15. Anaerobic Guanine desoxribonucleotide-triphosphate reductase, EC 1.1.98.6
   H+ + Formate + GTP -> H2O + CO2 + dGTP  (cytosol)
   Genes: BCPNCO_02640 or BCPNCO_06350

16. ATP:dGDP phosphotransferase, EC 2.7.4.6
   ATP + dGDP <-> ADP + dGTP  (cytosol)
   Genes: BCPNCO_15880

17. 2'-Deoxyadenosine 5'-diphosphate:oxidized-thioredoxin 2'-oxidoreductase, EC 1.17.4.1
   ADP + trdrd -> H2O + dADP + trdox  (cytosol)
   Genes: BCPNCO_16745 and BCPNCO_16750

18. 2'-Deoxyribonucleoside diphosphate:oxidized-thioredoxin 2'-oxidoreductase, EC 1.17.4.1
   H2O + trdox + 2'-Deoxyribonucleoside diphosphate <-> trdrd + Ribonucleoside diphosphate  (cytosol)
   Genes: BCPNCO_16745 and BCPNCO_16750

19. 2'-Deoxyguanosine 5'-diphosphate:oxidized-thioredoxin 2'-oxidoreductase, EC 1.17.4.1
   GDP + trdrd -> H2O + dGDP + trdox  (cytosol)
   Genes: BCPNCO_16745 and BCPNCO_16750

20. 2'-Deoxyuridine 5'-diphosphate:oxidized-thioredoxin 2'-oxidoreductase, EC 1.17.4.1
   UDP + trdrd -> H2O + dUDP + trdox  (cytosol)
   Genes: BCPNCO_16745 and BCPNCO_16750

21. 2'-Deoxycytidine diphosphate:oxidized-thioredoxin 2'-oxidoreductase, EC 1.17.4.1
   CDP + trdrd -> H2O + dCDP + trdox  (cytosol)
   Genes: BCPNCO_16745 and BCPNCO_16750

Subsystem: adenosine deoxyribonucleotides de novo biosynthesis II